Metabolic pathways - Staphylococcus shinii (part 2 of 6)
KEGG pathway spsd01100
Organism: Staphylococcus shinii (Prokaryotes > Bacteria > Bacilli > Staphylococcus)
Derived from the reference map by orthology, which does not show that the pathway is active here.
Only part of this genome's gene assignments is listed here.

Gluconeogenesis, oxaloacetate => fructose-6P (module M00003, complete in this genome)
Step 8: D-Fructose 1,6-bisphosphate <=> D-Fructose 6-phosphate. D-Fructose 1,6-bisphosphate + H2O <=> D-Fructose 6-phosphate + Orthophosphate (R00762, EC 3.1.3.11). Catalysed by fructose-1,6-bisphosphatase III: JMB28_02605.

Menaquinone biosynthesis, chorismate (+ polyprenyl-PP) => menaquinol (module M00116, complete in this genome)
Step 1: Chorismate <=> Isochorismate (R01717, EC 5.4.4.2). Catalysed by menaquinone-specific isochorismate synthase: JMB28_09470.
Step 2: Isochorismate <=> 2-Succinyl-5-enolpyruvyl-6-hydroxy-3-cyclohexene-1-carboxylate. Isochorismate + 2-Oxoglutarate <=> 2-Succinyl-5-enolpyruvyl-6-hydroxy-3-cyclohexene-1-carboxylate + CO2 (R08165, EC 2.2.1.9). Catalysed by 2-succinyl-5-enolpyruvyl-6-hydroxy-3-cyclohexene-1-carboxylate synthase: menD (JMB28_09465).
Step 3: 2-Succinyl-5-enolpyruvyl-6-hydroxy-3-cyclohexene-1-carboxylate <=> (1R,6R)-6-Hydroxy-2-succinylcyclohexa-2,4-diene-1-carboxylate. 2-Succinyl-5-enolpyruvyl-6-hydroxy-3-cyclohexene-1-carboxylate <=> (1R,6R)-6-Hydroxy-2-succinylcyclohexa-2,4-diene-1-carboxylate + Pyruvate (R08166, EC 4.2.99.20). Catalysed by 2-succinyl-6-hydroxy-2,4-cyclohexadiene-1-carboxylate synthase: menH (JMB28_09460).
Step 4: (1R,6R)-6-Hydroxy-2-succinylcyclohexa-2,4-diene-1-carboxylate <=> 2-Succinylbenzoate. 2-Succinylbenzoate + H2O <=> (1R,6R)-6-Hydroxy-2-succinylcyclohexa-2,4-diene-1-carboxylate (R04031, EC 4.2.1.113). Catalysed by o-succinylbenzoate synthase: menC (JMB28_05800).
Step 5: 2-Succinylbenzoate <=> 2-Succinylbenzoyl-CoA. ATP + 2-Succinylbenzoate + CoA <=> AMP + Diphosphate + 2-Succinylbenzoyl-CoA (R04030, EC 6.2.1.26). Catalysed by o-succinylbenzoate---CoA ligase: menE (JMB28_05795).
Step 6: 2-Succinylbenzoyl-CoA <=> 1,4-Dihydroxy-2-naphthoyl-CoA. 2-Succinylbenzoyl-CoA <=> 1,4-Dihydroxy-2-naphthoyl-CoA + H2O (R07263, EC 4.1.3.36). Catalysed by naphthoate synthase: menB (JMB28_09455).
Step 7: 1,4-Dihydroxy-2-naphthoyl-CoA <=> 1,4-Dihydroxy-2-naphthoate. 1,4-Dihydroxy-2-naphthoyl-CoA + H2O <=> 1,4-Dihydroxy-2-naphthoate + CoA (R07262, EC 3.1.2.28). Catalysed by 1,4-dihydroxy-2-naphthoyl-CoA hydrolase: JMB28_09930.
Step 8: 1,4-Dihydroxy-2-naphthoate + all-trans-Polyprenyl diphosphate <=> Demethylmenaquinol. all-trans-Polyprenyl diphosphate + 1,4-Dihydroxy-2-naphthoate <=> Demethylmenaquinol + Diphosphate + CO2 (R10757, EC 2.5.1.74). Catalysed by 1,4-dihydroxy-2-naphthoate polyprenyltransferase: JMB28_09475.
Step 9: Demethylmenaquinol <=> Menaquinol. Demethylmenaquinol + S-Adenosyl-L-methionine <=> Menaquinol + S-Adenosyl-L-homocysteine (R09736, EC 2.1.1.163). Catalysed by demethylmenaquinone methyltransferase / 2-methoxy-6-polyprenyl-1,4-benzoquinol methylase: JMB28_07295.

Heme biosynthesis, bacteria, glutamyl-tRNA => coproporphyrin III => heme (module M00926, complete in this genome)
Step 1: L-Glutamyl-tRNA(Glu) <=> (S)-4-Amino-5-oxopentanoate. L-Glutamyl-tRNA(Glu) + NADPH + H+ <=> (S)-4-Amino-5-oxopentanoate + tRNA(Glu) + NADP+ (R04109, EC 1.2.1.70). Catalysed by glutamyl-tRNA reductase: JMB28_06380.
Step 2: (S)-4-Amino-5-oxopentanoate <=> 5-Aminolevulinate. 5-Aminolevulinate <=> (S)-4-Amino-5-oxopentanoate (R02272, EC 5.4.3.8). Catalysed by glutamate-1-semialdehyde 2,1-aminomutase: JMB28_05345, hemL (JMB28_06405).
Step 3: 5-Aminolevulinate <=> Porphobilinogen. 2 5-Aminolevulinate <=> Porphobilinogen + 2 H2O (R00036, EC 4.2.1.24). Catalysed by porphobilinogen synthase: hemB (JMB28_06400).
Step 4: Porphobilinogen <=> Hydroxymethylbilane. 4 Porphobilinogen + H2O <=> Hydroxymethylbilane + 4 Ammonia (R00084, EC 2.5.1.61). Catalysed by hydroxymethylbilane synthase: hemC (JMB28_06390).
Step 5: Hydroxymethylbilane <=> Uroporphyrinogen III. Hydroxymethylbilane <=> Uroporphyrinogen III + H2O (R03165, EC 4.2.1.75). Catalysed by uroporphyrinogen-III synthase: JMB28_06395.
Step 6: Uroporphyrinogen III <=> Coproporphyrinogen III. Uroporphyrinogen III <=> Coproporphyrinogen III + 4 CO2 (R03197, EC 4.1.1.37). Catalysed by uroporphyrinogen decarboxylase: hemE (JMB28_05700).
Step 7: Coproporphyrinogen III <=> Coproporphyrin III. Coproporphyrinogen III + 3 Oxygen <=> Coproporphyrin III + 3 Hydrogen peroxide (R04178, EC 1.3.3.15). Catalysed by protoporphyrinogen/coproporphyrinogen III oxidase: JMB28_05710.
Step 8: Coproporphyrin III <=> Fe-coproporphyrin III. Fe-coproporphyrin III + 2 H+ <=> Coproporphyrin III + Fe2+ (R11329, EC 4.99.1.9). Catalysed by protoporphyrin/coproporphyrin ferrochelatase: hemH (JMB28_05705).
Step 9: Fe-coproporphyrin III <=> Heme. Fe-coproporphyrin III + 2 Hydrogen peroxide <=> Heme + 2 CO2 + 4 H2O (R11522, EC 1.3.98.5). Catalysed by hydrogen peroxide-dependent heme synthase: JMB28_11470.

Deoxyribonucleotide biosynthesis, ADP/GDP/CDP/UDP => dATP/dGTP/dCTP/dUTP (module M00053, complete in this genome)
Step 1: ADP <=> dADP. dADP + Thioredoxin disulfide + H2O <=> Thioredoxin + ADP (R02017, EC 1.17.4.1). Catalysed by ribonucleoside-diphosphate reductase alpha chain: nrdE (JMB28_10740); ribonucleoside-diphosphate reductase beta chain: nrdF (JMB28_10735).
Step 2: dADP <=> dATP. ATP + dADP <=> ADP + dATP (R01137, EC 2.7.4.6). Catalysed by nucleoside-diphosphate kinase: ndk (JMB28_07305).
Step 3: New starting compound: GDP <=> dGDP. dGDP + Thioredoxin disulfide + H2O <=> GDP + Thioredoxin (R02019, EC 1.17.4.1). Catalysed by ribonucleoside-diphosphate reductase alpha chain: nrdE; ribonucleoside-diphosphate reductase beta chain: nrdF.
Step 4: dGDP <=> dGTP. ATP + dGDP <=> ADP + dGTP (R01857, EC 2.7.4.6). Catalysed by nucleoside-diphosphate kinase: ndk.
Step 5: New starting compound: CDP <=> dCDP. dCDP + Thioredoxin disulfide + H2O <=> Thioredoxin + CDP (R02024, EC 1.17.4.1). Catalysed by ribonucleoside-diphosphate reductase alpha chain: nrdE; ribonucleoside-diphosphate reductase beta chain: nrdF.
Step 6: dCDP <=> dCTP. ATP + dCDP <=> ADP + dCTP (R02326, EC 2.7.4.6). Catalysed by nucleoside-diphosphate kinase: ndk.
Step 7: New starting compound: UDP <=> dUDP. dUDP + Thioredoxin disulfide + H2O <=> Thioredoxin + UDP (R02018, EC 1.17.4.1). Catalysed by ribonucleoside-diphosphate reductase alpha chain: nrdE; ribonucleoside-diphosphate reductase beta chain: nrdF.
Step 8: dUDP <=> dUTP. ATP + dUDP <=> ADP + dUTP (R02331, EC 2.7.4.6). Catalysed by nucleoside-diphosphate kinase: ndk.

Siroheme biosynthesis, glutamyl-tRNA => siroheme (module M00846, complete in this genome)
Step 1: L-Glutamyl-tRNA(Glu) <=> (S)-4-Amino-5-oxopentanoate. Reaction R04109 (JMB28_06380), as in step 1 of module M00926.
Step 2: (S)-4-Amino-5-oxopentanoate <=> 5-Aminolevulinate. Reaction R02272 (JMB28_05345, hemL), as in step 2 of module M00926.
Step 3: 5-Aminolevulinate <=> Porphobilinogen. Reaction R00036 (hemB), as in step 3 of module M00926.
Step 4: Porphobilinogen <=> Hydroxymethylbilane. Reaction R00084 (hemC), as in step 4 of module M00926.
Step 5: Hydroxymethylbilane <=> Uroporphyrinogen III. Reaction R03165 (JMB28_06395), as in step 5 of module M00926.
Step 6: Uroporphyrinogen III <=> Precorrin 2. 2 S-Adenosyl-L-methionine + Uroporphyrinogen III <=> 2 S-Adenosyl-L-homocysteine + Precorrin 2 (R03194, EC 2.1.1.107). Catalysed by uroporphyrin-III C-methyltransferase: cobA (JMB28_03155), cobA (JMB28_13350).
Step 7: Precorrin 2 <=> Sirohydrochlorin. Precorrin 2 + NAD+ <=> Sirohydrochlorin + NADH + H+ (R03947, EC 1.3.1.76). Catalysed by precorrin-2 dehydrogenase: JMB28_13340.
Step 8: Sirohydrochlorin <=> Siroheme. Siroheme + 2 H+ <=> Fe2+ + Sirohydrochlorin (R02864, EC 4.99.1.4). Catalysed by sirohydrochlorin ferrochelatase: JMB28_13345.

PreQ1 biosynthesis, GTP => 7-Aminomethyl-7-deazaguanine (module M00988, complete in this genome)
Step 1: GTP <=> Formamidopyrimidine nucleoside triphosphate. Reaction R00428 (JMB28_11625), as in step 1 of module M00126.
Step 2: Formamidopyrimidine nucleoside triphosphate <=> 2,5-Diaminopyrimidine nucleoside triphosphate. Reaction R05046 (JMB28_11625), as in step 2 of module M00126.
Step 3: 2,5-Diaminopyrimidine nucleoside triphosphate <=> 2,5-Diamino-6-(5'-triphosphoryl-3',4'-trihydroxy-2'-oxopentyl)-amino-4-oxopyrimidine. Reaction R05048 (JMB28_11625), as in step 3 of module M00126.
Step 4: 2,5-Diamino-6-(5'-triphosphoryl-3',4'-trihydroxy-2'-oxopentyl)-amino-4-oxopyrimidine <=> 7,8-Dihydroneopterin 3'-triphosphate. Reaction R04639 (JMB28_11625), as in step 4 of module M00126.
Step 5: 7,8-Dihydroneopterin 3'-triphosphate <=> 6-Carboxy-5,6,7,8-tetrahydropterin. 7,8-Dihydroneopterin 3'-triphosphate + H2O <=> 6-Carboxy-5,6,7,8-tetrahydropterin + Acetaldehyde + Triphosphate (R09959, EC 4.1.2.50). Catalysed by 6-pyruvoyltetrahydropterin/6-carboxytetrahydropterin synthase: JMB28_02105, queD (JMB28_10845).
Step 6: 6-Carboxy-5,6,7,8-tetrahydropterin <=> 7-Carboxy-7-carbaguanine. 6-Carboxy-5,6,7,8-tetrahydropterin <=> 7-Carboxy-7-carbaguanine + Ammonia (R10002, EC 4.3.99.3). Catalysed by 7-carboxy-7-deazaguanine synthase: queE (JMB28_10850).
Step 7: 7-Carboxy-7-carbaguanine <=> 7-Cyano-7-carbaguanine. 2 ATP + Ammonia + 7-Carboxy-7-carbaguanine <=> 2 AMP + 2 Diphosphate + 7-Cyano-7-carbaguanine (R09978, EC 6.3.4.20). Catalysed by 7-cyano-7-deazaguanine synthase: queC (JMB28_10840).
Step 8: 7-Cyano-7-carbaguanine <=> 7-Aminomethyl-7-carbaguanine. 7-Aminomethyl-7-carbaguanine + 2 NADP+ <=> 7-Cyano-7-carbaguanine + 2 NADPH + 2 H+ (R07605, EC 1.7.1.13). Catalysed by 7-cyano-7-deazaguanine reductase: queF (JMB28_10755).

Shikimate pathway, phosphoenolpyruvate + erythrose-4P => chorismate (module M00022, complete in this genome)
Step 1: Phosphoenolpyruvate + D-Erythrose 4-phosphate <=> 2-Dehydro-3-deoxy-D-arabino-heptonate 7-phosphate. Phosphoenolpyruvate + D-Erythrose 4-phosphate + H2O <=> 2-Dehydro-3-deoxy-D-arabino-heptonate 7-phosphate + Orthophosphate (R01826, EC 2.5.1.54). Catalysed by 3-deoxy-7-phosphoheptulonate synthase / chorismate mutase: JMB28_06055.
Step 2: 2-Dehydro-3-deoxy-D-arabino-heptonate 7-phosphate <=> 3-Dehydroquinate. 2-Dehydro-3-deoxy-D-arabino-heptonate 7-phosphate <=> 3-Dehydroquinate + Orthophosphate (R03083, EC 4.2.3.4). Catalysed by 3-dehydroquinate synthase: JMB28_07315.
Step 3: 3-Dehydroquinate <=> 3-Dehydroshikimate. 3-Dehydroquinate <=> 3-Dehydroshikimate + H2O (R03084, EC 4.2.1.10). Catalysed by 3-dehydroquinate dehydratase I: JMB28_10215.
Step 4: 3-Dehydroshikimate <=> Shikimate. Shikimate + NADP+ <=> 3-Dehydroshikimate + NADPH + H+ (R02413, EC 1.1.1.25). Catalysed by shikimate dehydrogenase: aroE (JMB28_06715).
Step 5: Shikimate <=> Shikimate 3-phosphate. ATP + Shikimate <=> ADP + Shikimate 3-phosphate (R02412, EC 2.7.1.71). Catalysed by shikimate kinase: JMB28_06995.
Step 6: Shikimate 3-phosphate <=> 5-O-(1-Carboxyvinyl)-3-phosphoshikimate. Phosphoenolpyruvate + Shikimate 3-phosphate <=> Orthophosphate + 5-O-(1-Carboxyvinyl)-3-phosphoshikimate (R03460, EC 2.5.1.19). Catalysed by 3-phosphoshikimate 1-carboxyvinyltransferase: aroA (JMB28_07320).
Step 7: 5-O-(1-Carboxyvinyl)-3-phosphoshikimate <=> Chorismate. 5-O-(1-Carboxyvinyl)-3-phosphoshikimate <=> Chorismate + Orthophosphate (R01714, EC 4.2.3.5). Catalysed by chorismate synthase: aroC (JMB28_07310).

UDP-MurNAc biosynthesis, Fru-6P => UDP-MurNAc (module M00995, complete in this genome)
Step 1: D-Fructose 6-phosphate <=> D-Glucosamine 6-phosphate. L-Glutamine + D-Fructose 6-phosphate <=> L-Glutamate + D-Glucosamine 6-phosphate (R00768, EC 2.6.1.16). Catalysed by glutamine---fructose-6-phosphate transaminase (isomerizing): glmS (JMB28_04350).
Step 2: D-Glucosamine 6-phosphate <=> alpha-D-Glucosamine 1-phosphate. alpha-D-Glucosamine 1-phosphate <=> D-Glucosamine 6-phosphate (R02060, EC 5.4.2.10). Catalysed by phosphoglucosamine mutase: JMB28_04325.
Step 3: alpha-D-Glucosamine 1-phosphate <=> N-Acetyl-alpha-D-glucosamine 1-phosphate. Acetyl-CoA + alpha-D-Glucosamine 1-phosphate <=> CoA + N-Acetyl-alpha-D-glucosamine 1-phosphate (R05332, EC 2.3.1.157). Catalysed by bifunctional UDP-N-acetylglucosamine pyrophosphorylase / glucosamine-1-phosphate N-acetyltransferase: glmU (JMB28_12345).
Step 4: N-Acetyl-alpha-D-glucosamine 1-phosphate <=> UDP-N-acetyl-alpha-D-glucosamine. UTP + N-Acetyl-alpha-D-glucosamine 1-phosphate <=> Diphosphate + UDP-N-acetyl-alpha-D-glucosamine (R00416, EC 2.7.7.23). Catalysed by bifunctional UDP-N-acetylglucosamine pyrophosphorylase / glucosamine-1-phosphate N-acetyltransferase: glmU.
Step 5: UDP-N-acetyl-alpha-D-glucosamine <=> UDP-N-acetyl-3-(1-carboxyvinyl)-D-glucosamine. Phosphoenolpyruvate + UDP-N-acetyl-alpha-D-glucosamine <=> UDP-N-acetyl-3-(1-carboxyvinyl)-D-glucosamine + Orthophosphate (R00660, EC 2.5.1.7). Catalysed by UDP-N-acetylglucosamine 1-carboxyvinyltransferase: JMB28_04515, murA (JMB28_04635).
Step 6: UDP-N-acetyl-3-(1-carboxyvinyl)-D-glucosamine <=> UDP-N-acetylmuramate. UDP-N-acetylmuramate + NAD+ <=> UDP-N-acetyl-3-(1-carboxyvinyl)-D-glucosamine + NADH + H+ (R03191, EC 1.3.1.98). Catalysed by UDP-N-acetylmuramate dehydrogenase: JMB28_10700. Alternatively: UDP-N-acetylmuramate + NADP+ <=> UDP-N-acetyl-3-(1-carboxyvinyl)-D-glucosamine + NADPH + H+ (R03192, EC 1.3.1.98). Catalysed by UDP-N-acetylmuramate dehydrogenase: JMB28_10700.

Tryptophan biosynthesis, chorismate => tryptophan (module M00023, complete in this genome)
Step 1: Chorismate <=> Anthranilate. Chorismate + Ammonia <=> Anthranilate + Pyruvate + H2O (R00985, EC 4.1.3.27). Catalysed by anthranilate synthase component I: JMB28_07810; anthranilate synthase component II: JMB28_07805. Alternatively: Chorismate + L-Glutamine <=> Anthranilate + Pyruvate + L-Glutamate (R00986, EC 4.1.3.27). Catalysed by anthranilate synthase component I: JMB28_07810; anthranilate synthase component II: JMB28_07805.
Step 2: Anthranilate <=> N-(5-Phospho-D-ribosyl)anthranilate. N-(5-Phospho-D-ribosyl)anthranilate + Diphosphate <=> Anthranilate + 5-Phospho-alpha-D-ribose 1-diphosphate (R01073, EC 2.4.2.18). Catalysed by anthranilate phosphoribosyltransferase: trpD (JMB28_07800).
Step 3: N-(5-Phospho-D-ribosyl)anthranilate <=> 1-(2-Carboxyphenylamino)-1-deoxy-D-ribulose 5-phosphate (R03509, EC 5.3.1.24). Catalysed by phosphoribosylanthranilate isomerase: JMB28_07790.
Step 4: 1-(2-Carboxyphenylamino)-1-deoxy-D-ribulose 5-phosphate <=> Indoleglycerol phosphate. 1-(2-Carboxyphenylamino)-1-deoxy-D-ribulose 5-phosphate <=> Indoleglycerol phosphate + CO2 + H2O (R03508, EC 4.1.1.48). Catalysed by indole-3-glycerol phosphate synthase: trpC (JMB28_07795).
Step 5: Indoleglycerol phosphate <=> L-Tryptophan. L-Serine + Indoleglycerol phosphate <=> L-Tryptophan + D-Glyceraldehyde 3-phosphate + H2O (R02722, EC 4.2.1.20). Catalysed by tryptophan synthase alpha chain: JMB28_07780; tryptophan synthase beta chain: trpB (JMB28_07785).

Guanine ribonucleotide biosynthesis, IMP => GDP,GTP (module M00050, complete in this genome)
Step 1: IMP <=> Xanthosine 5'-phosphate. IMP + NAD+ + H2O <=> Xanthosine 5'-phosphate + NADH + H+ (R01130, EC 1.1.1.205). Catalysed by IMP dehydrogenase: guaB (JMB28_12840).
Step 2: Xanthosine 5'-phosphate <=> GMP. ATP + Xanthosine 5'-phosphate + Ammonia <=> AMP + Diphosphate + GMP (R01230, EC 6.3.5.2). Catalysed by GMP synthase (glutamine-hydrolysing): guaA (JMB28_12835). Alternatively: ATP + Xanthosine 5'-phosphate + L-Glutamine + H2O <=> AMP + Diphosphate + GMP + L-Glutamate (R01231, EC 6.3.5.2). Catalysed by GMP synthase (glutamine-hydrolysing): guaA.
Step 3: GMP <=> GDP. ATP + GMP <=> ADP + GDP (R00332, EC 2.7.4.8). Catalysed by guanylate kinase: gmk (JMB28_08715).
Step 4: GDP <=> GTP. ATP + GDP <=> ADP + GTP (R00330, EC 2.7.4.6). Catalysed by nucleoside-diphosphate kinase: ndk.

Pyrimidine ribonucleotide biosynthesis, UMP => UDP/UTP,CDP/CTP (module M00052, complete in this genome)
Step 1: UMP <=> UDP. ATP + UMP <=> ADP + UDP (R00158, EC 2.7.4.22). Catalysed by uridylate kinase: JMB28_08445.
Step 2: UDP <=> UTP. ATP + UDP <=> ADP + UTP (R00156, EC 2.7.4.6). Catalysed by nucleoside-diphosphate kinase: ndk.
Step 3: UTP <=> CTP. ATP + UTP + Ammonia <=> ADP + Orthophosphate + CTP (R00571, EC 6.3.4.2). Catalysed by CTP synthase: JMB28_04505. Alternatively: ATP + UTP + L-Glutamine + H2O <=> ADP + Orthophosphate + CTP + L-Glutamate (R00573, EC 6.3.4.2). Catalysed by CTP synthase: JMB28_04505.
Step 4: CTP <=> CDP. ATP + CDP <=> ADP + CTP (R00570, EC 2.7.4.6). Catalysed by nucleoside-diphosphate kinase: ndk.

Pantothenate biosynthesis, valine/L-aspartate => pantothenate (module M00119, complete in this genome)
Step 1: L-Valine <=> 3-Methyl-2-oxobutanoic acid. Reaction R01214 (JMB28_11685), as in step 5 of module M00019.
Step 2: 3-Methyl-2-oxobutanoic acid <=> 2-Dehydropantoate. 5,10-Methylenetetrahydrofolate + 3-Methyl-2-oxobutanoic acid + H2O <=> Tetrahydrofolate + 2-Dehydropantoate (R01226, EC 2.1.2.11). Catalysed by 3-methyl-2-oxobutanoate hydroxymethyltransferase: panB (JMB28_01370).
Step 3: 2-Dehydropantoate <=> (R)-Pantoate. (R)-Pantoate + NADP+ <=> 2-Dehydropantoate + NADPH + H+ (R02472, EC 1.1.1.169). Catalysed by 2-dehydropantoate 2-reductase: JMB28_01365, panE (JMB28_01875).
Step 4: New starting compound: L-Aspartate <=> beta-Alanine. L-Aspartate <=> beta-Alanine + CO2 (R00489, EC 4.1.1.11). Catalysed by aspartate 1-decarboxylase: JMB28_05515.
Step 5: (R)-Pantoate + beta-Alanine <=> Pantothenate. ATP + (R)-Pantoate + beta-Alanine <=> AMP + Diphosphate + Pantothenate (R02473, EC 6.3.2.1). Catalysed by pantoate--beta-alanine ligase: JMB28_01375.

Coenzyme A biosynthesis, pantothenate => CoA (module M00120, complete in this genome)
Step 1: Pantothenate <=> D-4'-Phosphopantothenate. ATP + Pantothenate <=> ADP + D-4'-Phosphopantothenate (R03018, EC 2.7.1.33). Catalysed by type II pantothenate kinase: coaW (JMB28_04490).
Step 2: D-4'-Phosphopantothenate <=> (R)-4'-Phosphopantothenoyl-L-cysteine. CTP + D-4'-Phosphopantothenate + L-Cysteine <=> CMP + Diphosphate + (R)-4'-Phosphopantothenoyl-L-cysteine (R04231, EC 6.3.2.5). Catalysed by phosphopantothenoylcysteine decarboxylase / phosphopantothenate---cysteine ligase: coaBC (JMB28_08705).
Step 3: (R)-4'-Phosphopantothenoyl-L-cysteine <=> Pantetheine 4'-phosphate. (R)-4'-Phosphopantothenoyl-L-cysteine <=> Pantetheine 4'-phosphate + CO2 (R03269, EC 4.1.1.36). Catalysed by phosphopantothenoylcysteine decarboxylase / phosphopantothenate---cysteine ligase: coaBC.
Step 4: Pantetheine 4'-phosphate <=> Dephospho-CoA. ATP + Pantetheine 4'-phosphate <=> Diphosphate + Dephospho-CoA (R03035, EC 2.7.7.3). Catalysed by pantetheine-phosphate adenylyltransferase: coaD (JMB28_09045).
Step 5: Dephospho-CoA <=> CoA. ATP + Dephospho-CoA <=> ADP + CoA (R00130, EC 2.7.1.24). Catalysed by dephospho-CoA kinase: JMB28_06305.

Molybdenum cofactor biosynthesis, GTP => molybdenum cofactor (module M00880, complete in this genome)
Step 1: GTP <=> (8S)-3',8-Cyclo-7,8-dihydroguanosine 5'-triphosphate. GTP + S-Adenosyl-L-methionine + Reduced acceptor <=> (8S)-3',8-Cyclo-7,8-dihydroguanosine 5'-triphosphate + 5'-Deoxyadenosine + L-Methionine + Acceptor (R09394, EC 4.1.99.22). Catalysed by GTP 3',8-cyclase: moaA (JMB28_03890).
Step 2: (8S)-3',8-Cyclo-7,8-dihydroguanosine 5'-triphosphate <=> Precursor Z. (8S)-3',8-Cyclo-7,8-dihydroguanosine 5'-triphosphate + H2O <=> Precursor Z + Diphosphate (R11372, EC 4.6.1.17). Catalysed by cyclic pyranopterin monophosphate synthase: moaC (JMB28_03860).
Step 3: Precursor Z <=> Molybdopterin. Precursor Z + 2 Thiocarboxy-[sulfur-carrier protein] <=> Molybdopterin + 2 Sulfur-carrier protein (R09395, EC 2.8.1.12). Catalysed by molybdopterin synthase catalytic subunit: JMB28_03875.
Step 4: Molybdopterin <=> Adenylated molybdopterin. ATP + Molybdopterin <=> Diphosphate + Adenylated molybdopterin (R09726, EC 2.7.7.75). Catalysed by molybdopterin adenylyltransferase: JMB28_03855.
Step 5: Adenylated molybdopterin <=> Molybdoenzyme molybdenum cofactor. Adenylated molybdopterin + Molybdate <=> Molybdoenzyme molybdenum cofactor + AMP + H2O (R09735, EC 2.10.1.1). Catalysed by molybdopterin molybdotransferase: JMB28_03865.

Adenine ribonucleotide biosynthesis, IMP => ADP,ATP (module M00049, complete in this genome)
Step 1: IMP <=> N6-(1,2-Dicarboxyethyl)-AMP. GTP + IMP + L-Aspartate <=> GDP + Orthophosphate + N6-(1,2-Dicarboxyethyl)-AMP (R01135, EC 6.3.4.4). Catalysed by adenylosuccinate synthase: JMB28_00085.
Step 2: N6-(1,2-Dicarboxyethyl)-AMP <=> AMP. N6-(1,2-Dicarboxyethyl)-AMP <=> Fumarate + AMP (R01083, EC 4.3.2.2). Catalysed by adenylosuccinate lyase: purB.
Step 3: AMP <=> ADP. ATP + AMP <=> 2 ADP (R00127, EC 2.7.4.3). Catalysed by adenylate kinase: JMB28_04080.
Step 4: ADP <=> ATP. ATP + NDP <=> ADP + Nucleoside triphosphate (R00331, EC 2.7.4.6). Catalysed by nucleoside-diphosphate kinase: ndk.

C1-unit interconversion, prokaryotes (module M00140, complete in this genome)
Step 1: Tetrahydrofolate <=> 5,10-Methylenetetrahydrofolate. 5,10-Methylenetetrahydrofolate + Glycine + H2O <=> Tetrahydrofolate + L-Serine (R00945, EC 2.1.2.1). Catalysed by glycine hydroxymethyltransferase: JMB28_04570.
Step 2: 5,10-Methylenetetrahydrofolate <=> 5,10-Methenyltetrahydrofolate. 5,10-Methylenetetrahydrofolate + NADP+ <=> 5,10-Methenyltetrahydrofolate + NADPH (R01220, EC 1.5.1.5). Catalysed by methylenetetrahydrofolate dehydrogenase (NADP+) / methenyltetrahydrofolate cyclohydrolase: folD (JMB28_09365).
Step 3: 5,10-Methenyltetrahydrofolate <=> 10-Formyltetrahydrofolate. 5,10-Methenyltetrahydrofolate + H2O <=> 10-Formyltetrahydrofolate + H+ (R01655, EC 3.5.4.9). Catalysed by methylenetetrahydrofolate dehydrogenase (NADP+) / methenyltetrahydrofolate cyclohydrolase: folD.
Step 4: 10-Formyltetrahydrofolate <=> Tetrahydrofolate. Tetrahydrofolate + Formate + ATP <=> ADP + Orthophosphate + 10-Formyltetrahydrofolate (R00943, EC 6.3.4.3). Catalysed by formate--tetrahydrofolate ligase: JMB28_06080.

Formaldehyde assimilation, ribulose monophosphate pathway (module M00345, complete in this genome)
Step 1: D-Ribulose 5-phosphate + Formaldehyde <=> D-arabino-Hex-3-ulose 6-phosphate (R05338, EC 4.1.2.43). Catalysed by 3-hexulose-6-phosphate synthase: hxlA (JMB28_11605).
Step 2: D-arabino-Hex-3-ulose 6-phosphate <=> D-Fructose 6-phosphate (R05339, EC 5.3.1.27). Catalysed by 6-phospho-3-hexuloisomerase: hxlB (JMB28_11600), hxlB (JMB28_13760).
Step 3: D-Fructose 6-phosphate <=> D-Fructose 1,6-bisphosphate. Reaction R00756 (pfkA), as in step 3 of module M00001.
Step 4: D-Fructose 1,6-bisphosphate <=> D-Glyceraldehyde 3-phosphate. Reaction R01068 (JMB28_01665, JMB28_04510), as in step 4 of module M00001.

Histidine degradation, histidine => N-formiminoglutamate => glutamate (module M00045, complete in this genome)
Step 1: L-Histidine <=> Urocanate. L-Histidine <=> Urocanate + Ammonia (R01168, EC 4.3.1.3). Catalysed by histidine ammonia-lyase: hutH (JMB28_00040).
Step 2: Urocanate <=> 4-Imidazolone-5-propanoate. 4-Imidazolone-5-propanoate <=> Urocanate + H2O (R02914, EC 4.2.1.49). Catalysed by urocanate hydratase: hutU (JMB28_03540).
Step 3: 4-Imidazolone-5-propanoate <=> N-Formimino-L-glutamate. 4-Imidazolone-5-propanoate + H2O <=> N-Formimino-L-glutamate (R02288, EC 3.5.2.7). Catalysed by imidazolonepropionase: JMB28_03545.
Step 4: N-Formimino-L-glutamate <=> N-Formyl-L-glutamate. Reaction R02286.
Step 5: N-Formyl-L-glutamate <=> L-Glutamate. Reaction R00525.
  Alternative to steps 4-5: N-Formimino-L-glutamate <=> L-Glutamate. N-Formimino-L-glutamate + H2O <=> L-Glutamate + Formamide (R02285, EC 3.5.3.8). Catalysed by formiminoglutamase: JMB28_03525.

Assimilatory sulfate reduction, sulfate => H2S (module M00176, complete in this genome)
Step 1: Sulfate <=> Adenylyl sulfate. ATP + Sulfate <=> Diphosphate + Adenylyl sulfate (R00529, EC 2.7.7.4). Catalysed by sulfate adenylyltransferase: sat (JMB28_13330).
Step 2: Adenylyl sulfate <=> 3'-Phosphoadenylyl sulfate. ATP + Adenylyl sulfate <=> ADP + 3'-Phosphoadenylyl sulfate (R00509, EC 2.7.1.25). Catalysed by adenylylsulfate kinase: cysC (JMB28_13325).
Step 3: 3'-Phosphoadenylyl sulfate <=> Sulfite. Thioredoxin + 3'-Phosphoadenylyl sulfate <=> Thioredoxin disulfide + Sulfite + Adenosine 3',5'-bisphosphate (R02021, EC 1.8.4.8). Catalysed by phosphoadenosine phosphosulfate reductase: JMB28_13365.
Step 4: Sulfite <=> Hydrogen sulfide. Hydrogen sulfide + 3 NADP+ + 3 H2O <=> Sulfite + 3 NADPH + 3 H+ (R00858, EC 1.8.1.2). Catalysed by sulfite reductase (NADPH) flavoprotein alpha-component: JMB28_13360, JMB28_13405; sulfite reductase (NADPH) hemoprotein beta-component: JMB28_13355.

Glycine cleavage system (module M00621, complete in this genome)
Step 1: Glycine + Lipoylprotein <=> [Protein]-S8-aminomethyldihydrolipoyllysine + CO2 (R03425, EC 1.4.4.2). Catalysed by glycine cleavage system P protein (glycine dehydrogenase) subunit 1: gcvPA (JMB28_07005); glycine cleavage system P protein (glycine dehydrogenase) subunit 2: gcvPB (JMB28_07010).
Step 2: [Protein]-S8-aminomethyldihydrolipoyllysine + Tetrahydrofolate <=> Dihydrolipoylprotein + 5,10-Methylenetetrahydrofolate + Ammonia (R04125, EC 2.1.2.10). Catalysed by glycine cleavage system T protein (aminomethyltransferase): gcvT (JMB28_07000).
Step 3: Dihydrolipoylprotein <=> Lipoylprotein. Dihydrolipoylprotein + NAD+ <=> Lipoylprotein + NADH + H+ (R03815, EC 1.8.1.4). Catalysed by dihydrolipoyl dehydrogenase: lpdA.
Step 4: From the substrate of step 2: Glycine + Tetrahydrofolate <=> Ammonia + 5,10-Methylenetetrahydrofolate. Glycine + Tetrahydrofolate + NAD+ <=> 5,10-Methylenetetrahydrofolate + Ammonia + CO2 + NADH + H+ (R01221, EC 1.4.1.27). Catalysed by glycine cleavage system P protein (glycine dehydrogenase) subunit 1: gcvPA; glycine cleavage system P protein (glycine dehydrogenase) subunit 2: gcvPB; dihydrolipoyl dehydrogenase: lpdA; glycine cleavage system T protein (aminomethyltransferase): gcvT; glycine cleavage system H protein: gcvH (JMB28_10195).

Galactose degradation, Leloir pathway, galactose => alpha-D-glucose-1P (module M00632, complete in this genome)
Step 1: D-Galactose <=> alpha-D-Galactose (R10619, EC 5.1.3.3). Catalysed by aldose 1-epimerase: JMB28_03505.
Step 2: alpha-D-Galactose <=> alpha-D-Galactose 1-phosphate. ATP + alpha-D-Galactose <=> ADP + alpha-D-Galactose 1-phosphate (R01092, EC 2.7.1.6). Catalysed by galactokinase: JMB28_03810.
Step 3: alpha-D-Galactose 1-phosphate + UDP-glucose <=> UDP-alpha-D-galactose + D-Glucose 1-phosphate. UDP-glucose + alpha-D-Galactose 1-phosphate <=> D-Glucose 1-phosphate + UDP-alpha-D-galactose (R00955, EC 2.7.7.12). Catalysed by UDPglucose--hexose-1-phosphate uridylyltransferase: galT (JMB28_03820).
Step 4: UDP-alpha-D-galactose <=> UDP-glucose. UDP-glucose <=> UDP-alpha-D-galactose (R00291, EC 5.1.3.2). Catalysed by UDP-glucose 4-epimerase: galE (JMB28_03815).

Leucine biosynthesis, 2-oxoisovalerate => 2-oxoisocaproate (module M00432, complete in this genome)
Step 1: 3-Methyl-2-oxobutanoic acid + Acetyl-CoA <=> alpha-Isopropylmalate. alpha-Isopropylmalate + CoA <=> Acetyl-CoA + 3-Methyl-2-oxobutanoic acid + H2O (R01213, EC 2.3.3.13). Catalysed by 2-isopropylmalate synthase: JMB28_04845.
Step 2: alpha-Isopropylmalate => (2R,3S)-3-Isopropylmalate. alpha-Isopropylmalate <=> 2-Isopropylmaleate + H2O (R03968, EC 4.2.1.33). Catalysed by 3-isopropylmalate/(R)-2-methylmalate dehydratase large subunit: leuC (JMB28_04835); 3-isopropylmalate/(R)-2-methylmalate dehydratase small subunit: leuD (JMB28_04830). Then: (2R,3S)-3-Isopropylmalate <=> 2-Isopropylmaleate + H2O (R04001, EC 4.2.1.33). Catalysed by 3-isopropylmalate/(R)-2-methylmalate dehydratase large subunit: leuC; 3-isopropylmalate/(R)-2-methylmalate dehydratase small subunit: leuD.
Step 3: (2R,3S)-3-Isopropylmalate <=> 4-Methyl-2-oxopentanoate. (2R,3S)-3-Isopropylmalate + NAD+ <=> (2S)-2-Isopropyl-3-oxosuccinate + NADH + H+ (R04426, EC 1.1.1.85). Catalysed by 3-isopropylmalate dehydrogenase: leuB (JMB28_04840). Then: 4-Methyl-2-oxopentanoate + CO2 <=> (2S)-2-Isopropyl-3-oxosuccinate (R01652). Non-enzymatic.

Fatty acid biosynthesis, initiation (module M00082, complete in this genome)
Step 1: Acetyl-CoA <=> Malonyl-CoA. ATP + Acetyl-CoA + HCO3- <=> ADP + Orthophosphate + Malonyl-CoA (R00742, EC 6.4.1.2). Catalysed by acetyl-CoA carboxylase, biotin carboxylase subunit: JMB28_06685, accC (JMB28_07050); acetyl-CoA carboxylase carboxyl transferase subunit alpha: JMB28_06255; acetyl-CoA carboxylase carboxyl transferase subunit beta: JMB28_06250; acetyl-CoA carboxylase biotin carboxyl carrier protein: JMB28_06680, accB (JMB28_07045).
Step 2: Malonyl-CoA <=> Malonyl-[acyl-carrier protein]. Malonyl-CoA + Acyl-carrier protein <=> CoA + Malonyl-[acyl-carrier protein] (R01626, EC 2.3.1.39). Catalysed by [acyl-carrier-protein] S-malonyltransferase: fabD (JMB28_08590).
Step 3: From the substrate of step 1: Acetyl-CoA <=> Acetyl-[acyl-carrier protein]. Reaction R01624.
Step 4: Acetyl-[acyl-carrier protein] + Malonyl-[acyl-carrier protein] <=> Acetoacetyl-[acp]. Reaction R04355 (fabF), as in step 1 of module M00083.
  Alternative to steps 3-4: Acetyl-CoA + Malonyl-[acyl-carrier protein] <=> Acetoacetyl-[acp]. Acetyl-CoA + Malonyl-[acyl-carrier protein] <=> Acetoacetyl-[acp] + CoA + CO2 (R10707, EC 2.3.1.180). Catalysed by 3-oxoacyl-[acyl-carrier-protein] synthase III: JMB28_09745, JMB28_12605.

Proline metabolism (module M00972, complete in this genome)
Step 1: L-Ornithine <=> L-Glutamate 5-semialdehyde. L-Ornithine + 2-Oxoglutarate <=> L-Glutamate 5-semialdehyde + L-Glutamate (R00667, EC 2.6.1.13). Catalysed by ornithine--oxo-acid transaminase: rocD (JMB28_01730), JMB28_09865.
Step 2: L-Glutamate 5-semialdehyde <=> (S)-1-Pyrroline-5-carboxylate. L-Glutamate 5-semialdehyde <=> (S)-1-Pyrroline-5-carboxylate + H2O (R03314). Non-enzymatic.
Step 3: (S)-1-Pyrroline-5-carboxylate <=> L-Proline. L-Proline + NAD+ <=> (S)-1-Pyrroline-5-carboxylate + NADH + H+ (R01248, EC 1.5.1.2). Catalysed by pyrroline-5-carboxylate reductase: proC (JMB28_07165). Alternatively: L-Proline + NADP+ <=> (S)-1-Pyrroline-5-carboxylate + NADPH + H+ (R01251, EC 1.5.1.2). Catalysed by pyrroline-5-carboxylate reductase: proC.
Step 4: L-Proline <=> (S)-1-Pyrroline-5-carboxylate. L-Proline + Quinone <=> (S)-1-Pyrroline-5-carboxylate + Hydroquinone (R01253, EC 1.5.5.2). Catalysed by proline dehydrogenase: JMB28_05920.

Thiamine salvage pathway, HMP/HET => TMP (module M00899, complete in this genome)
Step 1: 5-(2-Hydroxyethyl)-4-methylthiazole <=> 4-Methyl-5-(2-phosphooxyethyl)thiazole. ATP + 5-(2-Hydroxyethyl)-4-methylthiazole <=> ADP + 4-Methyl-5-(2-phosphooxyethyl)thiazole (R04448, EC 2.7.1.50). Catalysed by hydroxyethylthiazole kinase: thiM (JMB28_04670).
Step 2: New starting compound: 4-Amino-5-hydroxymethyl-2-methylpyrimidine <=> 4-Amino-2-methyl-5-(phosphooxymethyl)pyrimidine. ATP + 4-Amino-5-hydroxymethyl-2-methylpyrimidine <=> ADP + 4-Amino-2-methyl-5-(phosphooxymethyl)pyrimidine (R03471, EC 2.7.1.49). Catalysed by hydroxymethylpyrimidine/phosphomethylpyrimidine kinase: thiD (JMB28_04665).
Step 3: 4-Amino-2-methyl-5-(phosphooxymethyl)pyrimidine <=> 4-Amino-5-hydroxymethyl-2-methylpyrimidine diphosphate. ATP + 4-Amino-2-methyl-5-(phosphooxymethyl)pyrimidine <=> ADP + 4-Amino-5-hydroxymethyl-2-methylpyrimidine diphosphate (R04509, EC 2.7.4.7). Catalysed by hydroxymethylpyrimidine/phosphomethylpyrimidine kinase: thiD.
Step 4: 4-Amino-5-hydroxymethyl-2-methylpyrimidine diphosphate + 4-Methyl-5-(2-phosphooxyethyl)thiazole <=> Thiamin monophosphate. 4-Amino-5-hydroxymethyl-2-methylpyrimidine diphosphate + 4-Methyl-5-(2-phosphooxyethyl)thiazole <=> Diphosphate + Thiamin monophosphate (R03223, EC 2.5.1.3). Catalysed by thiamine-phosphate pyrophosphorylase: JMB28_04675.

Staphyloxanthin biosynthesis, bacteria, farnesyl-PP => staphyloxanthin (module M01038, complete in this genome)
Step 1: trans,trans-Farnesyl diphosphate <=> Presqualene diphosphate. 2 trans,trans-Farnesyl diphosphate <=> Diphosphate + Presqualene diphosphate (R00702, EC 2.5.1.21, 2.5.1.96). Catalysed by farnesyl-diphosphate farnesyltransferase: JMB28_06430; 4,4'-diapophytoene synthase: JMB28_00830.
Step 2: Presqualene diphosphate <=> 4,4'-Diapophytoene. Presqualene diphosphate <=> 4,4'-Diapophytoene + Diphosphate (R09793, EC 2.5.1.96). Catalysed by 4,4'-diapophytoene synthase: JMB28_00830.
Step 3: 4,4'-Diapophytoene <=> 4,4'-Diaponeurosporene. 4,4'-Diapophytoene + 3 FAD <=> 4,4'-Diaponeurosporene + 3 FADH2 (R07653, EC 1.3.8.2). Catalysed by 4,4'-diapophytoene desaturase: crtI (JMB28_00835).
Step 4: 4,4'-Diaponeurosporene <=> 4,4'-Diaponeurosporen-4-al. 4,4'-Diaponeurosporene + 2 Reduced acceptor + 2 Oxygen <=> 4,4'-Diaponeurosporen-4-al + 2 Acceptor + 3 H2O (R09727, EC 1.14.99.44). Catalysed by diapolycopene oxygenase: JMB28_00820.
Step 5: 4,4'-Diaponeurosporen-4-al <=> 4,4'-Diaponeurosporenic acid. 4,4'-Diaponeurosporen-4-al + Reduced acceptor + Oxygen <=> 4,4'-Diaponeurosporenic acid + Acceptor + H2O (R09728, EC 1.2.99.-). Catalysed by 4,4'-diapolycopenoate synthase / 4,4'-diaponeurosporenal dehydrogenase: JMB28_05070; diapolycopene oxygenase: JMB28_00820.
Step 6: 4,4'-Diaponeurosporenic acid <=> Glucosyl-4,4'-diaponeurosporenoate. Reaction R07655.
Step 7: Glucosyl-4,4'-diaponeurosporenoate <=> Staphyloxanthin (R07656, EC 2.3.1.-). Catalysed by glycosyl-4,4'-diaponeurosporenoate acyltransferase: JMB28_00815.

C10-C20 isoprenoid biosynthesis, bacteria (module M00364, complete in this genome)
Step 1: Dimethylallyl diphosphate + Isopentenyl diphosphate <=> Geranyl diphosphate. Dimethylallyl diphosphate + Isopentenyl diphosphate <=> Diphosphate + Geranyl diphosphate (R01658, EC 2.5.1.1). Catalysed by geranylgeranyl diphosphate synthase, type II: JMB28_07075.
Step 2: Geranyl diphosphate + Isopentenyl diphosphate <=> trans,trans-Farnesyl diphosphate. Geranyl diphosphate + Isopentenyl diphosphate <=> Diphosphate + trans,trans-Farnesyl diphosphate (R02003, EC 2.5.1.10). Catalysed by geranylgeranyl diphosphate synthase, type II: JMB28_07075.
Step 3: trans,trans-Farnesyl diphosphate + Isopentenyl diphosphate <=> Geranylgeranyl diphosphate. trans,trans-Farnesyl diphosphate + Isopentenyl diphosphate <=> Diphosphate + Geranylgeranyl diphosphate (R02061, EC 2.5.1.29). Catalysed by geranylgeranyl diphosphate synthase, type II: JMB28_07075.

UDP-Glc biosynthesis, Glc => UDP-Glc (module M00549, complete in this genome)
Step 1: alpha-D-Glucose <=> alpha-D-Glucose 6-phosphate. Reaction R01786 (JMB28_06950), as in step 1 of module M00001.
Step 2: alpha-D-Glucose 6-phosphate <=> D-Glucose 1-phosphate. D-Glucose 1-phosphate <=> alpha-D-Glucose 6-phosphate (R00959, EC 5.4.2.2). Catalysed by phosphoglucomutase: JMB28_09410.
Step 3: D-Glucose 1-phosphate <=> UDP-glucose. UTP + D-Glucose 1-phosphate <=> Diphosphate + UDP-glucose (R00289, EC 2.7.7.9). Catalysed by UTP--glucose-1-phosphate uridylyltransferase: galU (JMB28_10905).

Betaine biosynthesis, choline => betaine (module M00555, complete in this genome)
Step 1: Choline <=> Betaine aldehyde. Choline + Acceptor <=> Betaine aldehyde + Reduced acceptor (R01025, EC 1.1.99.1). Catalysed by choline dehydrogenase: betA (JMB28_01690).
